Cardiolipin Biosynthesis CL(a-13:0/i-17:0/a-13:0/i-16:0) (SMP0046896, PW047802)

Organism: Homo sapiens
Category: Disease

Summary
Cardiolipin (CL) is an important component of the inner mitochondrial membrane where it constitutes about 20% of the total lipid composition. It is essential for the optimal function of numerous enzymes that are involved in mitochondrial energy metabolism. (Wikipedia) Cardiolipin biosynthesis occurs mainly in the mitochondria, but there also exists an alternative synthesis route for CDP-diacylglycerol that takes place in the endoplasmic reticulum. This second route may supplement this pathway. All membrane-localized enzymes are coloured dark green in the image. First, dihydroxyacetone phosphate (or glycerone phosphate) from glycolysis is used by the cytosolic enzyme glycerol-3-phosphate dehydrogenase [NAD(+)] to synthesize sn-glycerol 3-phosphate. Second, the mitochondrial outer membrane enzyme glycerol-3-phosphate acyltransferase esterifies an acyl-group to the sn-1 position of sn-glycerol 3-phosphate to form 1-acyl-sn-glycerol 3-phosphate (lysophosphatidic acid or LPA). Third, the enzyme 1-acyl-sn-glycerol-3-phosphate acyltransferase converts LPA into phosphatidic acid (PA or 1,2-diacyl-sn-glycerol 3-phosphate) by esterifying an acyl-group to the sn-2 position of the glycerol backbone. PA is then transferred to the inner mitochondrial membrane to continue cardiolipin synthesis. Fourth, magnesium-dependent phosphatidate cytidylyltransferase catalyzes the conversion of PA into CDP-diacylglycerol. Fifth, CDP-diacylglycerol--glycerol-3-phosphate 3-phosphatidyltransferase synthesizes phosphatidylglycerophosphate (PGP). Sixth, phosphatidylglycerophosphatase and protein-tyrosine phosphatase dephosphorylates PGP to form phosphatidylglycerol (PG). Last, cardiolipin synthase catalyzes the synthesis of cardiolipin by transferring a phosphatidyl group from a second CDP-diacylglycerol to PG. It requires a divalent metal cation cofactor. Newly synthesized cardiolipins undergo remodeling, a process carried out by the enzyme tafazzin. A mutated tafazzin gene disrupts this post-synthetic remodeling and causes Barth syndrome (BTHS), an X-linked human disease (PMID: 16973164). BTHS patients seem to lack acyl specificity and consequently, many potential cardiolipin species can exist (PMID: 16226238).

Steps
1. NADH + Dihydroxyacetone phosphate + Hydrogen Ion => NAD + Glycerol 3-phosphate; catalyst: Glycerol-3-phosphate dehydrogenase [NAD(+)], cytoplasmic (GPD1)
2. Anteisotridecanoyl-CoA + Glycerol 3-phosphate => Coenzyme A + LPA(a-13:0/0:0); catalyst: Glycerol-3-phosphate acyltransferase 1, mitochondrial (GPAM)
3. Isoheptadecanoyl-CoA + LPA(a-13:0/0:0) => Coenzyme A + PA(a-13:0/i-17:0); catalyst: 1-acyl-sn-glycerol-3-phosphate acyltransferase epsilon (AGPAT5)
4. Cytidine triphosphate + PA(a-13:0/i-17:0) => CDP-DG(a-13:0/i-17:0) + Pyrophosphate; catalyst: Phosphatidate cytidylyltransferase 2 (CDS2); EC 2.7.7.41
5. CDP-DG(a-13:0/i-17:0) + Glycerol 3-phosphate => Cytidine monophosphate + PGP(a-13:0/i-17:0); catalyst: CDP-diacylglycerol--glycerol-3-phosphate 3-phosphatidyltransferase, mitochondrial (PGS1); EC 2.7.8.5
6. Water + PGP(a-13:0/i-17:0) => Phosphate + PG(a-13:0/i-17:0); catalyst: Phosphatidylglycerophosphatase and protein-tyrosine phosphatase 1 (PTPMT1)
7. CDP-DG(a-13:0/i-16:0) + PG(a-13:0/i-17:0) => Cytidine monophosphate + CL(a-13:0/i-17:0/a-13:0/i-16:0); catalyst: Cardiolipin synthase (CRLS1)

Linked pathways
Glycolysis via Dihydroxyacetone phosphate

Proteins
Phosphatidate cytidylyltransferase 2 (CDS2, O95674); Cardiolipin synthase (CRLS1, Q9UJA2); CDP-diacylglycerol--glycerol-3-phosphate 3-phosphatidyltransferase, mitochondrial (PGS1, Q32NB8); Glycerol-3-phosphate acyltransferase 1, mitochondrial (GPAM, Q9HCL2); Glycerol-3-phosphate dehydrogenase [NAD(+)], cytoplasmic (GPD1, P21695); Phosphatidylglycerophosphatase and protein-tyrosine phosphatase 1 (PTPMT1, Q8WUK0); 1-acyl-sn-glycerol-3-phosphate acyltransferase epsilon (AGPAT5, Q9NUQ2)

Metabolites
Anteisotridecanoyl-CoA; CDP-DG(a-13:0/i-16:0); CDP-DG(a-13:0/i-17:0); CL(a-13:0/i-17:0/a-13:0/i-16:0); Coenzyme A; Cytidine monophosphate; Cytidine triphosphate; Dihydroxyacetone phosphate; Glycerol 3-phosphate; Hydrogen Ion; Isoheptadecanoyl-CoA; LPA(a-13:0/0:0); NAD; NADH; PA(a-13:0/i-17:0); PG(a-13:0/i-17:0); PGP(a-13:0/i-17:0); Phosphate; Pyrophosphate; Water

References
PMID 16678169, PMID 21173190, PMID 22409430, PMID 18238778, PMID 16460752, PMID 24549054, PMID 7772607, PMID 14702039, PMID 17974005